Youngiibacter_fragilis_232_101_SEED_model (sandialabs/RetSynth): Porphyrin and chlorophyll metabolism
Organism: Youngiibacter fragilis
16 reactions and 2 genes.
The model file names no subsystems; reactions are grouped by the subsystem or pathway that their identifiers have in BiGG, VMH, KEGG or MetaCyc, so a group may be only a fragment of its pathway.

reaction | equation | compartment | EC | gene rule | PMID
rxn08194_c0: cob(I)alamin adenosyltransferase | ATP + Cbl ⇌ Triphosphate + Calomide | cytosol_0 | 2.5.1.17 | kb|g.216537.CDS.1718 | -
rxn05029_c0: ATP:cobinamide Cobeta-adenosyltransferase | ATP + Cobinamide ⇌ Adenosyl cobinamide + Triphosphate | cytosol_0 | 2.5.1.17 | kb|g.216537.CDS.1718 | -
rxn03535_c0: ATP:cob(I)yrinic acid-a,c-diamide Cobeta-adenosyltransferase | ATP + Cob(I)yrinate diamide ⇌ Adenosyl cobyrinate diamide + Triphosphate | cytosol_0 | 2.5.1.17 | kb|g.216537.CDS.1718 | -
rxn03536_c0: Adenosyl cobinamide kinase | ATP + Adenosyl cobinamide → H+ + Adenosyl cobinamide phosphate + ADP | cytosol_0 | 2.7.1.156 | unknown gene | -
rxn03537_c0: Adenosyl cobinamide phosphate guanyltransferase | H+ + Adenosyl cobinamide phosphate + GTP → Adenosylcobinamide-GDP + PPi | cytosol_0 | 2.7.7.62 | unknown gene | -
rxn03538_c0: Adenosylcobalamin 5'-phosphate synthase | Adenosylcobinamide-GDP + alpha-Ribazole → GMP + Calomide | cytosol_0 | 2.7.8.26 | unknown gene | -
rxn06937_c0: L-Glutamate:tRNA(Glu) ligase (AMP-forming) | H+ + ATP + tRNA-Glu + L-Glutamate → AMP + L-Glutamyl-tRNA-Glu + PPi | cytosol_0 | 6.1.1.24 | kb|g.216537.CDS.3473 | -
rxn00224_c0: Protoporphyrin ferro-lyase | Heme + 2 H+ → Fe2+ + Protoporphyrin | cytosol_0 | 4.99.1.1 | unknown gene | -
rxn02304_c0: Protoporphyrinogen-IX:oxygen oxidoreductase | 6 H2O + 2 Protoporphyrin → 3 O2 + 2 ProtoporphyrinogenIX | cytosol_0 | 1.3.3.4 | unknown gene | -
rxn02303_c0: Coproporphyrinogen:oxygen oxidoreductase(decarboxylating) | 2 H2O + 2 CO2 + ProtoporphyrinogenIX → 2 H+ + CoproporphyrinogenIII + O2 | cytosol_0 | 1.3.3.3 | unknown gene | -
rxn02288_c0: Uroporphyrinogen-III carboxy-lyase | CoproporphyrinogenIII + 4 CO2 → UroporphyrinogenIII + 4 H+ | cytosol_0 | 4.1.1.37 | unknown gene | -
rxn02287_c0: S-Adenosyl-L-methionine:uroporphyrin-III C-methyltransferase | UroporphyrinogenIII + 2 S-Adenosyl-L-methionine → 2 H+ + 2 S-Adenosyl-homocysteine + Precorrin 2 | cytosol_0 | 2.1.1.107 | unknown gene | -
rxn02774_c0: S-Adenosyl-L-methionine:uroporphyrin-III C-methyltransferase | NAD + Precorrin 2 → H+ + NADH + Sirohydrochlorin | cytosol_0 | 1.3.1.76 | unknown gene | -
rxn02056_c0: S-Adenosyl-L-methionine:uroporphyrin-III C-methyltransferase | Sirohydrochlorin + Fe2+ → 2 H+ + Siroheme | cytosol_0 | 4.99.1.4 | unknown gene | -
rxn02897_c0: Nicotinate-nucleotide:dimethylbenzimidazole | Dimethylbenzimidazole + Nicotinate ribonucleotide → H+ + Niacin + alpha-Ribazole 5'-phosphate | cytosol_0 | 2.4.2.21 | unknown gene | -
rxn03150_c0: alpha-ribazole 5-phosphate phosphatase | H2O + alpha-Ribazole 5'-phosphate → H+ + alpha-Ribazole + Phosphate | cytosol_0 | 3.1.3.73 | unknown gene | -